A KEGG organism pathway
Organism: Diaphorobacter sp. JS3050 (Prokaryotes > Bacteria > Betaproteobacteria > Diaphorobacter)
Derived from the reference map by orthology, which does not show that the pathway is active here.
Only part of this genome's gene assignments is listed here.

[Genes]
- xth (HND92_01185): exodeoxyribonuclease III [K01142; EC 3.1.11.2]
- xth (HND92_06855): exodeoxyribonuclease III [K01142; EC 3.1.11.2]
- HND92_02720: DNA-3-methyladenine glycosylase I [K01246; EC 3.2.2.20]
- ligA (HND92_09240): DNA ligase (NAD+) [K01972; EC 6.5.1.2]
- polA (HND92_14650): DNA polymerase I [K02335; EC 2.7.7.7]
- mutY (HND92_05520): A/G-specific adenine glycosylase [K03575; EC 3.2.2.31]
- recJ (HND92_15225): single-stranded-DNA-specific exonuclease [K07462; EC 3.1.-.-]
- mutM (HND92_05510): formamidopyrimidine-DNA glycosylase [K10563; EC 3.2.2.23, 4.2.99.18]
- nth (HND92_13910): endonuclease III [K10773; EC 3.2.2.-, 4.2.99.18]
- HND92_09560: helix-turn-helix domain-containing protein [K13529; EC 3.2.2.21]

The pathway described above: Base excision repair - Diaphorobacter sp. JS3050
KEGG pathway dij03410
Class: Genetic Information Processing > Replication and repair
